GCA_000828055.2 (dienerlab/2026_strain_course): PWY-8279
Organism: an organism or community that the file does not name
112 reactions and 13 genes.

1. Butanoate:CoA ligase (AMP-forming), EC 6.2.1.2, 6.2.1.3
   ATP + CoA + Butyrate -> PPi + H+ + AMP + Butyryl-CoA  (cytosol)
   Genes: CP010523_2_1863 or CP010523_2_3248

2. Palmitate:CoA ligase (AMP-forming), EC 6.2.1.2, 6.2.1.3
   ATP + CoA + Palmitate -> PPi + H+ + AMP + Palmitoyl-CoA  (cytosol)
   Genes: CP010523_2_1863 or CP010523_2_3248

3. FACOAL140(ISO), EC 6.2.1.2, 6.2.1.3
   ATP + CoA + fa1 -> PPi + AMP + fa1coa  (cytosol)
   Genes: CP010523_2_1863 or CP010523_2_3248

4. FACOAL150(anteiso), EC 6.2.1.2, 6.2.1.3
   ATP + CoA + fa4 -> PPi + AMP + fa4coa  (cytosol)
   Genes: CP010523_2_1863 or CP010523_2_3248

5. FACOAL150(ISO), EC 6.2.1.2, 6.2.1.3
   ATP + CoA + fa3 -> PPi + AMP + fa3coa  (cytosol)
   Genes: CP010523_2_1863 or CP010523_2_3248

6. FACOAL160(ISO), EC 6.2.1.2, 6.2.1.3
   ATP + CoA + fa6 -> PPi + AMP + fa6coa  (cytosol)
   Genes: CP010523_2_1863 or CP010523_2_3248

7. FACOAL170(anteiso), EC 6.2.1.2, 6.2.1.3
   ATP + CoA + fa12 -> PPi + AMP + fa12coa  (cytosol)
   Genes: CP010523_2_1863 or CP010523_2_3248

8. FACOAL170(ISO), EC 6.2.1.2, 6.2.1.3
   ATP + CoA + fa11 -> PPi + AMP + fa11coa  (cytosol)
   Genes: CP010523_2_1863 or CP010523_2_3248

9. (3R)-3-Hydroxybutanoyl-[acyl-carrier-protein] hydro-lyase, EC 4.2.1.59
   (R)-3-Hydroxybutanoyl-[acyl-carrier protein] -> H2O + But-2-enoyl-[acyl-carrier protein]  (cytosol)
   Genes: CP010523_2_3399 or CP010523_2_4180

10. Butyryl-[acyl-carrier protein]:malonyl-CoA C-acyltransferase(decarboxylating, oxoacyl- and enoyl-reducing and thioester-hydrolysing), EC 1.3.1.10, 1.3.1.104, 1.3.1.39
   H+ + NADPH + But-2-enoyl-[acyl-carrier protein] -> NADP + Butyryl-ACP  (cytosol)
   Genes: CP010523_2_2992

11. butyryl-[acyl-carrier protein]:malonyl-[acyl-carrier-protein] C-acyltransferase (decarboxylating), EC 2.3.1.179, 2.3.1.41
   H+ + Butyryl-ACP + Malonyl-acyl-carrierprotein- -> CO2 + 3-Oxohexanoyl-[acp] + ACP  (cytosol)
   Genes: CP010523_2_1393 or CP010523_2_1863 or CP010523_2_2451 or CP010523_2_3248 or CP010523_2_3283 or CP010523_2_3287

12. (3R)-3-Hydroxyhexanoyl-[acyl-carrier-protein]:NADP+ oxidoreductase, EC 2.3.1.85, 2.3.1.86
   NADP + D-3-Hydroxyhexanoyl-[acp] <-> H+ + NADPH + 3-Oxohexanoyl-[acp]  (cytosol)
   Genes: CP010523_2_1863 or CP010523_2_3248 or CP010523_2_3285

13. 3-hydroxyacyl-[acyl-carrier-protein] dehydratase (n-C4:0), EC 4.2.1.59
   (R)-3-Hydroxyacyl-[acyl-carrier protein] <-> H2O + But-2-enoyl-[acyl-carrier protein]  (cytosol)
   Genes: CP010523_2_3399 or CP010523_2_4180

14. (3R)-3-Hydroxybutanoyl-[acyl-carrier-protein] hydro-lyase, EC 2.3.1.85, 2.3.1.86
   D-3-Hydroxyhexanoyl-[acp] <-> H2O + (2E)-Hexenoyl-[acp]  (cytosol)
   Genes: CP010523_2_1863 or CP010523_2_3248 or CP010523_2_3399 or CP010523_2_4180

15. Hexanoyl-[acyl-carrier protein]:oxoacyl- and enoyl-reducing and thioester-hydrolysing), EC 2.3.1.85, 2.3.1.86
   H+ + NADPH + (2E)-Hexenoyl-[acp] -> NADP + Hexanoyl-ACP  (cytosol)
   Genes: CP010523_2_1863 or CP010523_2_2992 or CP010523_2_3248

16. hexanoyl-[acyl-carrier protein]:malonyl-[acyl-carrier-protein] C-acyltransferase (decarboxylating), EC 2.3.1.179, 2.3.1.41
   H+ + Hexanoyl-ACP + Malonyl-acyl-carrierprotein- -> CO2 + 3-oxooctanoyl-acp + ACP  (cytosol)
   Genes: CP010523_2_1393 or CP010523_2_1863 or CP010523_2_2451 or CP010523_2_3248 or CP010523_2_3283 or CP010523_2_3287

17. (3R)-3-Hydroxyoctanoyl-[acyl-carrier-protein]:NADP+ oxidoreductase, EC 2.3.1.85, 2.3.1.86
   NADP + (R)-3-Hydroxyoctanoyl-[acyl-carrier protein] <-> H+ + NADPH + 3-oxooctanoyl-acp  (cytosol)
   Genes: CP010523_2_1863 or CP010523_2_3248 or CP010523_2_3285

18. (3R)-3-Hydroxypalmitoyl-[acyl-carrier-protein] hydro-lyase, EC 2.3.1.85, 2.3.1.86
   R-3-hydroxypalmitoyl-acyl-carrierprotein- <-> H2O + (2E)-Hexadecenoyl-[acp]  (cytosol)
   Genes: CP010523_2_1863 or CP010523_2_3248 or CP010523_2_3399 or CP010523_2_4180

19. Hexadecanoyl-[acyl-carrier protein:malonyl-CoA C-acyltransferase(decarboxylating, oxoacyl- and enoyl-reducing and thioester-hydrolysing), EC 2.3.1.85, 2.3.1.86
   H+ + NADPH + (2E)-Hexadecenoyl-[acp] -> NADP + hexadecanoyl-acp  (cytosol)
   Genes: CP010523_2_1863 or CP010523_2_2992 or CP010523_2_3248

20. trans hexadecenoyl-[acp] reductase (NADPH, B-specific), EC 1.3.1.10, 1.3.1.104, 1.3.1.39
   H+ + NADPH + (2E)-Hexadecenoyl-[acp] <-> NADP + Palmitoyl-ACP  (cytosol)
   Genes: CP010523_2_2992

21. 3-oxoacyl-[acyl-carrier-protein] synthase (n-C18:0), EC 2.3.1.179, 2.3.1.41
   H+ + Malonyl-acyl-carrierprotein- + Palmitoyl-ACP -> CO2 + ACP + 3-Oxooctadecanoyl-[acyl-carrier protein]  (cytosol)
   Genes: CP010523_2_1393 or CP010523_2_2451 or CP010523_2_3283

22. 3-oxoacyl-[acyl-carrier-protein] reductase (n-C18:0), EC 1.1.1.100
   H+ + NADPH + 3-Oxooctadecanoyl-[acyl-carrier protein] <-> NADP + R-3-Hydroxyoctadecanoyl-acyl-carrierprotein-  (cytosol)
   Genes: CP010523_2_3285

23. 3-hydroxyacyl-[acyl-carrier-protein] dehydratase (n-C18:0), EC 4.2.1.59
   R-3-Hydroxyoctadecanoyl-acyl-carrierprotein- -> H2O + trans-octadec-2-enoyl-[acyl-carrier protein]  (cytosol)
   Genes: CP010523_2_3399 or CP010523_2_4180

24. (3R)-3-Hydroxybutanoyl-[acyl-carrier-protein] hydro-lyase, EC 2.3.1.85, 2.3.1.86
   (R)-3-Hydroxyoctanoyl-[acyl-carrier protein] -> H2O + (2E)-Octenoyl-[acp]  (cytosol)
   Genes: CP010523_2_1863 or CP010523_2_3248 or CP010523_2_3399 or CP010523_2_4180

25. Octanoyl-[acyl-carrier protein]:malonyl-CoA C-acyltransferase(decarboxylating, oxoacyl- and enoyl-reducing and thioester-hydrolysing), EC 2.3.1.85, 2.3.1.86
   H+ + NADPH + (2E)-Octenoyl-[acp] -> NADP + Octanoyl-ACP  (cytosol)
   Genes: CP010523_2_1863 or CP010523_2_2992 or CP010523_2_3248

26. Octanoyl-[acyl-carrier protein]:malonyl-[acyl-carrier-protein] C-acyltransferase (decarboxylating), EC 2.3.1.179, 2.3.1.41
   H+ + Octanoyl-ACP + Malonyl-acyl-carrierprotein- -> CO2 + 3-oxodecanoyl-acp + ACP  (cytosol)
   Genes: CP010523_2_1393 or CP010523_2_1863 or CP010523_2_2451 or CP010523_2_3248 or CP010523_2_3283 or CP010523_2_3287

27. (3R)-3-Hydroxydecanoyl-[acyl-carrier-protein]:NADP+ oxidoreductase, EC 2.3.1.85, 2.3.1.86
   H+ + NADPH + 3-oxodecanoyl-acp -> NADP + (R)-3-Hydroxydecanoyl-[acyl-carrier protein]  (cytosol)
   Genes: CP010523_2_1863 or CP010523_2_3248 or CP010523_2_3285

28. (3R)-3-Hydroxybutanoyl-[acyl-carrier-protein] hydro-lyase, EC 2.3.1.85, 2.3.1.86
   (R)-3-Hydroxydecanoyl-[acyl-carrier protein] <-> H2O + (2E)-Decenoyl-[acp]  (cytosol)
   Genes: CP010523_2_1863 or CP010523_2_3248 or CP010523_2_3399 or CP010523_2_4180

29. Decanoyl-[acyl-carrier protein]:malonyl-CoA C-acyltransferase(decarboxylating, oxoacyl- and enoyl-reducing and thioester-hydrolysing), EC 2.3.1.85, 2.3.1.86
   H+ + NADPH + (2E)-Decenoyl-[acp] -> NADP + Decanoyl-ACP  (cytosol)
   Genes: CP010523_2_1863 or CP010523_2_2992 or CP010523_2_3248

30. Decanoyl-[acyl-carrier protein]:malonyl-[acyl-carrier-protein] C-acyltransferase (decarboxylating), EC 2.3.1.179, 2.3.1.41
   H+ + Decanoyl-ACP + Malonyl-acyl-carrierprotein- -> CO2 + 3-oxododecanoyl-acp + ACP  (cytosol)
   Genes: CP010523_2_1393 or CP010523_2_1863 or CP010523_2_2451 or CP010523_2_3248 or CP010523_2_3283 or CP010523_2_3287

31. (3R)-3-Hydroxydodecanoyl-[acyl-carrier-protein]:NADP+ oxidoreductase, EC 2.3.1.85, 2.3.1.86
   NADP + D-3-Hydroxydodecanoyl-[acp] <-> H+ + NADPH + 3-oxododecanoyl-acp  (cytosol)
   Genes: CP010523_2_1863 or CP010523_2_3248 or CP010523_2_3285

32. fatty-acyl-ACP hydrolase, EC 3.1.2.14
   H2O + Decanoyl-ACP -> H+ + ACP + Decanoate  (cytosol)
   Genes: CP010523_2_3910

33. fatty-acid--CoA ligase (decanoate), peroxisomal, EC 6.2.1.2, 6.2.1.3
   ATP + CoA + Decanoate -> PPi + H+ + AMP + Decanoyl-CoA  (cytosol)
   Genes: CP010523_2_1863 or CP010523_2_3248

34. fatty-acyl-ACP hydrolase, EC 3.1.2.14
   H2O + Octanoyl-ACP -> H+ + ACP + octanoate  (cytosol)
   Genes: CP010523_2_3910

35. octanoyl-CoA ligase, EC 6.2.1.2, 6.2.1.3
   ATP + CoA + octanoate -> PPi + H+ + AMP + Octanoyl-CoA  (cytosol)
   Genes: CP010523_2_1863 or CP010523_2_3248

36. (3R)-3-Hydroxypalmitoyl-[acyl-carrier-protein] hydro-lyase, EC 2.3.1.85, 2.3.1.86
   HMA <-> H2O + (2E)-Tetradecenoyl-[acp]  (cytosol)
   Genes: CP010523_2_1863 or CP010523_2_3248 or CP010523_2_3399 or CP010523_2_4180

37. Tetradecanoyl-[acyl-carrier protein]:malonyl-CoA C-acyltransferase(decarboxylating, oxoacyl- and enoyl-reducing and thioester-hydrolysing), EC 2.3.1.85, 2.3.1.86
   H+ + NADPH + (2E)-Tetradecenoyl-[acp] -> NADP + Myristoyl-ACP  (cytosol)
   Genes: CP010523_2_1863 or CP010523_2_2992 or CP010523_2_3248

38. Tetradecanoyl-[acyl-carrier protein]:malonyl-[acyl-carrier-protein] C-acyltransferase (decarboxylating), EC 2.3.1.179, 2.3.1.41
   H+ + Myristoyl-ACP + Malonyl-acyl-carrierprotein- -> CO2 + 3-oxohexadecanoyl-acp + ACP  (cytosol)
   Genes: CP010523_2_1393 or CP010523_2_1863 or CP010523_2_2451 or CP010523_2_3248 or CP010523_2_3283 or CP010523_2_3287

39. (3R)-3-Hydroxypalmitoyl-[acyl-carrier-protein]:NADP+ oxidoreductase, EC 2.3.1.85, 2.3.1.86
   NADP + R-3-hydroxypalmitoyl-acyl-carrierprotein- <-> H+ + NADPH + 3-oxohexadecanoyl-acp  (cytosol)
   Genes: CP010523_2_1863 or CP010523_2_3248 or CP010523_2_3285

40. fatty-acyl-ACP hydrolase, EC 3.1.2.14
   H2O + Myristoyl-ACP -> H+ + ACP + Myristic acid  (cytosol)
   Genes: CP010523_2_3910

41. acyl-coenzyme A ligase, EC 6.2.1.2, 6.2.1.3
   ATP + CoA + Myristic acid -> PPi + H+ + AMP + Myristoyl-CoA  (cytosol)
   Genes: CP010523_2_1863 or CP010523_2_3248

42. (3R)-3-Hydroxybutanoyl-[acyl-carrier protein]:NADP+ oxidoreductase, EC 2.3.1.85, 2.3.1.86
   NADP + (R)-3-Hydroxybutanoyl-[acyl-carrier protein] <-> H+ + NADPH + Acetoacetyl-ACP  (cytosol)
   Genes: CP010523_2_1863 or CP010523_2_3248 or CP010523_2_3285

43. (3R)-3-Hydroxytetradecanoyl-[acyl-carrier-protein]:NADP+ oxidoreductase, EC 2.3.1.85, 2.3.1.86
   NADP + HMA <-> H+ + NADPH + 3-oxotetradecanoyl-acp  (cytosol)
   Genes: CP010523_2_1863 or CP010523_2_3248 or CP010523_2_3285

44. Acyl-[acyl-carrier-protein]:malonyl-[acyl-carrier-protein] C-acyltransferase (decarboxylating), EC 2.3.1.179, 2.3.1.41
   H+ + Malonyl-acyl-carrierprotein- + Acetyl-ACP -> CO2 + Acetoacetyl-ACP + ACP  (cytosol)
   Genes: CP010523_2_1393 or CP010523_2_1863 or CP010523_2_2451 or CP010523_2_3248 or CP010523_2_3283 or CP010523_2_3287

45. Dodecanoyl-[acyl-carrier protein]: malonyl-CoA C-acyltransferase(decarboxylating, oxoacyl- and enoyl-reducing and thioester-hydrolysing), EC 2.3.1.85, 2.3.1.86
   H+ + NADPH + (2E)-Dodecenoyl-[acp] -> NADP + Dodecanoyl-ACP  (cytosol)
   Genes: CP010523_2_1863 or CP010523_2_2992 or CP010523_2_3248

46. dodecanoyl-[acyl-carrier-protein]:malonyl-[acyl-carrier-protein] C-acyltransferase (decarboxylating), EC 2.3.1.179, 2.3.1.41
   H+ + Dodecanoyl-ACP + Malonyl-acyl-carrierprotein- -> CO2 + 3-oxotetradecanoyl-acp + ACP  (cytosol)
   Genes: CP010523_2_1393 or CP010523_2_1863 or CP010523_2_2451 or CP010523_2_3248 or CP010523_2_3283 or CP010523_2_3287

47. Dodecanoyl-[acyl-carrier-protein] hydrolase, EC 3.1.2.14
   H2O + Dodecanoyl-ACP -> H+ + ACP + ddca  (cytosol)
   Genes: CP010523_2_275 or CP010523_2_3910 or CP010523_2_3918

48. acyl-coenzyme A ligase, EC 6.2.1.2, 6.2.1.3
   ATP + CoA + ddca -> PPi + H+ + AMP + Lauroyl-CoA  (cytosol)
   Genes: CP010523_2_1863 or CP010523_2_3248

49. 4-methyl-3-oxo-hexanoyl-ACP:NADP+ oxidoreductase, EC 1.1.1.100
   H+ + NADPH + 4-methyl-3-oxo-hexanoyl-ACP <-> NADP + 4-methyl-3-hydroxy-hexanoyl-ACP  (cytosol)
   Genes: CP010523_2_3285

50. 6-methyl-3-oxo-octanoyl-ACP:NADP+ oxidoreductase, EC 1.1.1.100
   H+ + NADPH + 6-methyl-3-oxo-octanoyl-ACP <-> NADP + 6-methyl-3-hydroxy-octanoyl-ACP  (cytosol)
   Genes: CP010523_2_3285

51. 8-methyl-3-oxo-decanoyl-ACP:NADP+ oxidoreductase, EC 1.1.1.100
   H+ + NADPH + 8-methyl-3-oxo-decanoyl-ACP <-> NADP + 8-methyl-3-hydroxy-decanoyl-ACP  (cytosol)
   Genes: CP010523_2_3285

52. 10-methyl-3-oxo-dodecanoyl-ACP:NADP+ oxidoreductase, EC 1.1.1.100
   H+ + NADPH + 10-methyl-3-oxo-dodecanoyl-ACP <-> NADP + 10-methyl-3-hydroxy-dodecanoyl-ACP  (cytosol)
   Genes: CP010523_2_3285

53. 12-methyl-3-oxo-tetra-decanoyl-ACP:NADP+ oxidoreductase, EC 1.1.1.100
   H+ + NADPH + 12-methyl-3-oxo-tetra-decanoyl-ACP <-> NADP + 12-methyl-3-hydroxy-tetra-decanoyl-ACP  (cytosol)
   Genes: CP010523_2_3285

54. 14-methyl-3-oxo-hexa-decanoyl-ACP:NADP+ oxidoreductase, EC 1.1.1.100
   H+ + NADPH + 14-methyl-3-oxo-hexa-decanoyl-ACP <-> NADP + 14-methyl-3-hydroxy-hexa-decanoyl-ACP  (cytosol)
   Genes: CP010523_2_3285

55. 5-methyl-3-oxo-hexanoyl-ACP:NADP+ oxidoreductase, EC 1.1.1.100
   H+ + NADPH + 5-methyl-3-oxo-hexanoyl-ACP <-> NADP + 5-methyl-3-hydroxy-hexanoyl-ACP  (cytosol)
   Genes: CP010523_2_3285

56. 7-methyl-3-oxo-octanoyl-ACP:NADP+ oxidoreductase, EC 1.1.1.100
   H+ + NADPH + 7-methyl-3-oxo-octanoyl-ACP <-> NADP + 7-methyl-3-hydroxy-octanoyl-ACP  (cytosol)
   Genes: CP010523_2_3285

57. 9-methyl-3-oxo-decanoyl-ACP:NADP+ oxidoreductase, EC 1.1.1.100
   H+ + NADPH + 9-methyl-3-oxo-decanoyl-ACP <-> NADP + 9-methyl-3-hydroxy-decanoyl-ACP  (cytosol)
   Genes: CP010523_2_3285

58. 11-methyl-3-oxo-dodecanoyl-ACP:NADP+ oxidoreductase, EC 1.1.1.100
   H+ + NADPH + 11-methyl-3-oxo-dodecanoyl-ACP <-> NADP + 11-methyl-3-hydroxy-dodecanoyl-ACP  (cytosol)
   Genes: CP010523_2_3285

59. 13-methyl-3-oxo-tetra-decanoyl-ACP:NADP+ oxidoreductase, EC 1.1.1.100
   H+ + NADPH + 13-methyl-3-oxo-tetra-decanoyl-ACP <-> NADP + 13-methyl-3-hydroxy-tetra-decanoyl-ACP  (cytosol)
   Genes: CP010523_2_3285

60. 15-methyl-3-oxo-hexa-decanoyl-ACP:NADP+ oxidoreductase, EC 1.1.1.100
   H+ + NADPH + 15-methyl-3-oxo-hexa-decanoyl-ACP <-> NADP + 15-methyl-3-hydroxy-hexa-decanoyl-ACP  (cytosol)
   Genes: CP010523_2_3285

61. 4-methyl-3-oxo-pentanoyl-ACP:NADP+ oxidoreductase, EC 1.1.1.100
   H+ + NADPH + 4-methyl-3-oxo-pentanoyl-ACP <-> NADP + 4-methyl-3-hydroxy-pentanoyl-ACP  (cytosol)
   Genes: CP010523_2_3285

62. 6-methyl-3-oxo-heptanoyl-ACP:NADP+ oxidoreductase, EC 1.1.1.100
   H+ + NADPH + 6-methyl-3-oxo-heptanoyl-ACP <-> NADP + 6-methyl-3-hydroxy-heptanoyl-ACP  (cytosol)
   Genes: CP010523_2_3285

63. 8-methyl-3-oxo-nonanoyl-ACP:NADP+ oxidoreductase, EC 1.1.1.100
   H+ + NADPH + 8-methyl-3-oxo-nonanoyl-ACP <-> NADP + 8-methyl-3-hydroxy-nonanoyl-ACP  (cytosol)
   Genes: CP010523_2_3285

64. 10-methyl-3-oxo-undecanoyl-ACP:NADP+ oxidoreductase, EC 1.1.1.100
   H+ + NADPH + 10-methyl-3-oxo-undecanoyl-ACP <-> NADP + 10-methyl-3-hydroxy-undecanoyl-ACP  (cytosol)
   Genes: CP010523_2_3285

65. 12-methyl-3-oxo-tridecanoyl-ACP:NADP+ oxidoreductase, EC 1.1.1.100
   H+ + NADPH + 12-methyl-3-oxo-tridecanoyl-ACP <-> NADP + 12-methyl-3-hydroxy-tridecanoyl-ACP  (cytosol)
   Genes: CP010523_2_3285

66. 14-methyl-3-oxo-pentadecanoyl-ACP:NADP+ oxidoreductase, EC 1.1.1.100
   H+ + NADPH + 14-methyl-3-oxo-pentadecanoyl-ACP <-> NADP + 14-methyl-3-hydroxy-pentadecanoyl-ACP  (cytosol)
   Genes: CP010523_2_3285

67. 3-Hydroxyoctodecanoyl-ACP:NADP+ oxidoreductase, EC 1.1.1.100
   H+ + NADPH + 3-Oxooctodecanoyl-ACP <-> NADP + 3-Hydroxyoctodecanoyl-ACP  (cytosol)
   Genes: CP010523_2_3285

68. Acyl-[acyl-carrier protein]:NADP+ oxidoreductase (A-specific), EC 1.3.1.10, 1.3.1.104, 1.3.1.39
   H+ + NADPH + trans-2,3-Dehydroacyl-[acyl-carrier protein] -> NADP + Acyl-[acyl-carrier protein]  (cytosol)
   Genes: CP010523_2_2992

69. (3R)-3-Hydroxypalmitoyl-[acyl-carrier protein] hydro-lyase, EC 4.2.1.59
   R-3-hydroxypalmitoyl-acyl-carrierprotein- <-> H2O + 2-Hexadecenoyl-[acyl-carrier protein]  (cytosol)
   Genes: CP010523_2_3399 or CP010523_2_4180

70. 3-oxoacyl-[acyl-carrier-protein] synthase (n-C12:1), EC 2.3.1.179, 2.3.1.41
   H+ + Malonyl-acyl-carrierprotein- + cis-dec-3-enoyl-[acyl-carrier protein] -> CO2 + ACP + 3-oxo-cis-dodec-5-enoyl-[acyl-carrier protein]  (cytosol)
   Genes: CP010523_2_1393 or CP010523_2_2451 or CP010523_2_3283

71. 3-oxoacyl-[acyl-carrier-protein] reductase (n-C12:1), EC 1.1.1.100
   H+ + NADPH + 3-oxo-cis-dodec-5-enoyl-[acyl-carrier protein] <-> NADP + (R)-3-hydroxy-cis-dodec-5-enoyl-[acyl-carrier protein]  (cytosol)
   Genes: CP010523_2_3285

72. 3-hydroxyacyl-[acyl-carrier-protein] dehydratase (n-C12:1), EC 4.2.1.59
   (R)-3-hydroxy-cis-dodec-5-enoyl-[acyl-carrier protein] -> H2O + trans-3-cis-5-dodecenoyl-[acyl-carrier protein]  (cytosol)
   Genes: CP010523_2_3399 or CP010523_2_4180

73. enoyl-[acyl-carrier-protein] reductase (NADPH) (n-C12:1), EC 1.3.1.10, 1.3.1.104, 1.3.1.39
   H+ + NADPH + trans-3-cis-5-dodecenoyl-[acyl-carrier protein] <-> NADP + cis-dodec-5-enoyl-[acyl-carrier protein]  (cytosol)
   Genes: CP010523_2_2992

74. 3-oxoacyl-[acyl-carrier-protein] synthase (n-C14:1), EC 2.3.1.179, 2.3.1.41
   H+ + Malonyl-acyl-carrierprotein- + cis-dodec-5-enoyl-[acyl-carrier protein] -> CO2 + ACP + 3-oxo-cis-myristol-7-eoyl-[acyl-carrier protein]  (cytosol)
   Genes: CP010523_2_1393 or CP010523_2_2451 or CP010523_2_3283

75. 3-oxoacyl-[acyl-carrier-protein] reductase (n-C14:1), EC 1.1.1.100
   H+ + NADPH + 3-oxo-cis-myristol-7-eoyl-[acyl-carrier protein] <-> NADP + (R)-3-hydroxy-cis-myristol-7-eoyl-[acyl-carrier protein]  (cytosol)
   Genes: CP010523_2_3285

76. 3-hydroxyacyl-[acyl-carrier-protein] dehydratase (n-C14:1), EC 4.2.1.59
   (R)-3-hydroxy-cis-myristol-7-eoyl-[acyl-carrier protein] -> H2O + trans-3-cis-7-myristoleoyl-[acyl-carrier protein]  (cytosol)
   Genes: CP010523_2_3399 or CP010523_2_4180

77. enoyl-[acyl-carrier-protein] reductase (NADPH) (n-C14:1), EC 1.3.1.10, 1.3.1.104, 1.3.1.39
   H+ + NADPH + trans-3-cis-7-myristoleoyl-[acyl-carrier protein] <-> NADP + Tetradecenoyl-ACP  (cytosol)
   Genes: CP010523_2_2992

78. 3-oxoacyl-[acyl-carrier-protein] synthase (n-C16:1), EC 2.3.1.179, 2.3.1.41
   H+ + Malonyl-acyl-carrierprotein- + Tetradecenoyl-ACP -> CO2 + ACP + 3-oxo-cis-palm-9-eoyl-[acyl-carrier protein]  (cytosol)
   Genes: CP010523_2_1393 or CP010523_2_2451 or CP010523_2_3283

79. 3-oxoacyl-[acyl-carrier-protein] reductase (n-C16:1), EC 1.1.1.100
   H+ + NADPH + 3-oxo-cis-palm-9-eoyl-[acyl-carrier protein] <-> NADP + (R)-3-hydroxy-cis-palm-9-eoyl-[acyl-carrier protein]  (cytosol)
   Genes: CP010523_2_3285

80. 3-hydroxyacyl-[acyl-carrier-protein] dehydratase (n-C16:1), EC 4.2.1.59
   (R)-3-hydroxy-cis-palm-9-eoyl-[acyl-carrier protein] -> H2O + trans-3-cis-9-palmitoleoyl-[acyl-carrier protein]  (cytosol)
   Genes: CP010523_2_3399 or CP010523_2_4180

81. enoyl-[acyl-carrier-protein] reductase (NADPH) (n-C16:1), EC 1.3.1.10, 1.3.1.104, 1.3.1.39
   H+ + NADPH + trans-3-cis-9-palmitoleoyl-[acyl-carrier protein] <-> NADP + Hexadecenoyl-ACP  (cytosol)
   Genes: CP010523_2_2992

82. 3-oxoacyl-[acyl-carrier-protein] synthase (n-C18:1), EC 2.3.1.179, 2.3.1.41
   H+ + Malonyl-acyl-carrierprotein- + Hexadecenoyl-ACP -> CO2 + ACP + 3-oxo-cis-vacc-11-enoyl-[acyl-carrier protein]  (cytosol)
   Genes: CP010523_2_1393 or CP010523_2_2451 or CP010523_2_3283

83. 3-oxoacyl-[acyl-carrier-protein] reductase (n-C18:1), EC 1.1.1.100
   H+ + NADPH + 3-oxo-cis-vacc-11-enoyl-[acyl-carrier protein] <-> NADP + (R)-3-hydroxy-cis-vacc-11-enoyl-[acyl-carrier protein]  (cytosol)
   Genes: CP010523_2_3285

84. 3-hydroxyacyl-[acyl-carrier-protein] dehydratase (n-C18:1), EC 4.2.1.59
   (R)-3-hydroxy-cis-vacc-11-enoyl-[acyl-carrier protein] -> H2O + trans-3-cis-11-vacceoyl-[acyl-carrier protein]  (cytosol)
   Genes: CP010523_2_3399 or CP010523_2_4180

85. enoyl-[acyl-carrier-protein] reductase (NADPH) (n-C18:1), EC 1.3.1.10, 1.3.1.104, 1.3.1.39
   H+ + NADPH + trans-3-cis-11-vacceoyl-[acyl-carrier protein] <-> NADP + Octadecenoyl-ACP  (cytosol)
   Genes: CP010523_2_2992

86. fatty-acid-CoA ligase (decanoate transport via vectoral Co-A coupling), EC 6.2.1.2, 6.2.1.3
   ATP [cytosol] + CoA [cytosol] + H+ [extracellular space] + Decanoate [extracellular space] -> PPi [cytosol] + 2 H+ [cytosol] + AMP [cytosol] + Decanoyl-CoA [cytosol]
   Genes: CP010523_2_1863 or CP010523_2_3248

87. fatty-acid-CoA ligase (dodecanoate transport via vectoral Co-A coupling), EC 6.2.1.2, 6.2.1.3
   ATP [cytosol] + CoA [cytosol] + H+ [extracellular space] + ddca [extracellular space] -> PPi [cytosol] + 2 H+ [cytosol] + AMP [cytosol] + Lauroyl-CoA [cytosol]
   Genes: CP010523_2_1863 or CP010523_2_3248

88. fatty-acid-CoA ligase (tetradecanoate transport via vectoral Co-A coupling), EC 6.2.1.2, 6.2.1.3
   ATP [cytosol] + CoA [cytosol] + H+ [extracellular space] + Myristic acid [extracellular space] -> PPi [cytosol] + 2 H+ [cytosol] + AMP [cytosol] + Myristoyl-CoA [cytosol]
   Genes: CP010523_2_1863 or CP010523_2_3248

89. fatty-acid-CoA ligase (tetradecenoate transport via vectoral Co-A coupling), EC 6.2.1.2, 6.2.1.3
   ATP [cytosol] + CoA [cytosol] + H+ [extracellular space] + tetradecenoate [extracellular space] -> PPi [cytosol] + H+ [cytosol] + AMP [cytosol] + Tetradecenoyl-CoA [cytosol]
   Genes: CP010523_2_1863 or CP010523_2_3248

90. fatty-acid-CoA ligase (hexadecanoate transport via vectoral Co-A coupling), EC 6.2.1.2, 6.2.1.3
   ATP [cytosol] + CoA [cytosol] + H+ [extracellular space] + Palmitate [extracellular space] -> PPi [cytosol] + 2 H+ [cytosol] + AMP [cytosol] + Palmitoyl-CoA [cytosol]
   Genes: CP010523_2_1863 or CP010523_2_3248

91. fatty-acid-CoA ligase (hexadecenoate transport via vectoral Co-A coupling), EC 6.2.1.2, 6.2.1.3
   ATP [cytosol] + CoA [cytosol] + H+ [extracellular space] + hexadecenoate [extracellular space] -> PPi [cytosol] + H+ [cytosol] + AMP [cytosol] + Hexadecenoyl-CoA [cytosol]
   Genes: CP010523_2_1863 or CP010523_2_3248

92. fatty-acid-CoA ligase (octadecanoate transport via vectoral Co-A coupling), EC 6.2.1.2, 6.2.1.3
   ATP [cytosol] + CoA [cytosol] + H+ [extracellular space] + ocdca [extracellular space] -> PPi [cytosol] + 2 H+ [cytosol] + AMP [cytosol] + strcoa [cytosol]
   Genes: CP010523_2_1863 or CP010523_2_3248

93. fatty-acid-CoA ligase (octadecenoate transport via vectoral Co-A coupling), EC 6.2.1.2, 6.2.1.3
   ATP [cytosol] + CoA [cytosol] + H+ [extracellular space] + octadecenoate [extracellular space] -> PPi [cytosol] + H+ [cytosol] + AMP [cytosol] + Octadecenoyl-CoA [cytosol]
   Genes: CP010523_2_1863 or CP010523_2_3248

94. fatty-acid-CoA ligase (hexanoate transport via vectoral Co-A coupling), EC 6.2.1.2, 6.2.1.3
   ATP [cytosol] + CoA [cytosol] + H+ [extracellular space] + Hexanoate [extracellular space] -> PPi [cytosol] + 2 H+ [cytosol] + AMP [cytosol] + Hexanoyl-CoA [cytosol]
   Genes: CP010523_2_1863 or CP010523_2_3248

95. fatty-acid-CoA ligase (octanoate transport via vectoral Co-A coupling), EC 6.2.1.2, 6.2.1.3
   ATP [cytosol] + CoA [cytosol] + H+ [extracellular space] + octanoate [extracellular space] -> PPi [cytosol] + 2 H+ [cytosol] + AMP [cytosol] + Octanoyl-CoA [cytosol]
   Genes: CP010523_2_1863 or CP010523_2_3248

96. fatty-acid--CoA ligase (octadecynoate), EC 6.2.1.2, 6.2.1.3
   ATP + CoA + octadecynoate -> PPi + AMP + Octadecynoyl-CoA  (cytosol)
   Genes: CP010523_2_1863 or CP010523_2_3248

97. fatty-acyl-ACP hydrolase, EC 3.1.2.14
   H2O + Octadecanoyl-ACP -> H+ + ACP + ocdca  (cytosol)
   Genes: CP010523_2_3910

98. acyl-coenzyme A ligase, EC 6.2.1.2, 6.2.1.3
   ATP + CoA + ocdca -> PPi + H+ + AMP + strcoa  (cytosol)
   Genes: CP010523_2_1863 or CP010523_2_3248

99. fatty-acid--CoA ligase (Iso-C16:1), EC 6.2.1.2, 6.2.1.3
   ATP + CoA + Fatty acid (Iso-C16:1) <-> PPi + H+ + AMP + Iso-C16:1 CoA  (cytosol)
   Genes: CP010523_2_1863 or CP010523_2_3248

100. fatty-acid--CoA ligase (anteiso-C17:1), EC 6.2.1.2, 6.2.1.3
   ATP + CoA + Fatty acid (Anteiso-C17:1) <-> PPi + H+ + AMP + Anteiso-C17:1 CoA  (cytosol)
   Genes: CP010523_2_1863 or CP010523_2_3248

101. fatty-acid--CoA ligase (Iso-C17:1), EC 6.2.1.2, 6.2.1.3
   ATP + CoA + Fatty acid (Iso-C17:1) <-> PPi + H+ + AMP + Iso-C17:1 CoA  (cytosol)
   Genes: CP010523_2_1863 or CP010523_2_3248

102. fatty-acid--CoA ligase (Iso-C14:0), EC 6.2.1.2, 6.2.1.3
   ATP + CoA + fa1 -> PPi + AMP + Iso-C14:0 CoA  (cytosol)
   Genes: CP010523_2_1863 or CP010523_2_3248

103. fatty-acid--CoA ligase (anteiso-C15:0), EC 6.2.1.2, 6.2.1.3
   ATP + CoA + fa4 -> PPi + AMP + Anteiso-C15:0 CoA  (cytosol)
   Genes: CP010523_2_1863 or CP010523_2_3248

104. fatty-acid--CoA ligase (Iso-C15:0), EC 6.2.1.2, 6.2.1.3
   ATP + CoA + fa3 -> PPi + AMP + Iso-C15:0 CoA  (cytosol)
   Genes: CP010523_2_1863 or CP010523_2_3248

105. fatty-acid--CoA ligase (Iso-C16:0), EC 6.2.1.2, 6.2.1.3
   ATP + CoA + fa6 -> PPi + AMP + Iso-C16:0 CoA  (cytosol)
   Genes: CP010523_2_1863 or CP010523_2_3248

106. fatty-acid--CoA ligase (Iso-C17:0), EC 6.2.1.2, 6.2.1.3
   ATP + CoA + fa11 -> PPi + AMP + Iso-C17:0 CoA  (cytosol)
   Genes: CP010523_2_1863 or CP010523_2_3248

107. acyl coa transferase (c18:1(c9)), EC 6.2.1.2, 6.2.1.3
   ATP + CoA + Oleate -> PPi + H+ + AMP + cis-octadec-9-enoyl-coa  (cytosol)
   Genes: CP010523_2_1863 or CP010523_2_3248

108. b-ketoacyl synthetase (Iso-C14:0), EC 2.3.1.179, 2.3.1.41
   12 H+ + 8 NADPH + 4 Malonyl-acyl-carrierprotein- + Iso-C6:0 ACP -> 4 H2O + 4 CO2 + 8 NADP + 4 ACP + Iso-C14:0 ACP  (cytosol)
   Genes: CP010523_2_1393 or CP010523_2_2451 or CP010523_2_3283

109. b-ketoacyl synthetase (Iso-C15:0), EC 2.3.1.179, 2.3.1.41
   12 H+ + 8 NADPH + 4 Malonyl-acyl-carrierprotein- + Iso-C7:0 ACP -> 4 H2O + 4 CO2 + 8 NADP + 4 ACP + iso-C15:0 ACP  (cytosol)
   Genes: CP010523_2_1393 or CP010523_2_2451 or CP010523_2_3283

110. b-ketoacyl synthetase (C15:0), EC 2.3.1.179, 2.3.1.41
   15 H+ + 10 NADPH + 5 Malonyl-acyl-carrierprotein- + Fatty Acid (n-C5:0 ACP) -> 5 H2O + 5 CO2 + 10 NADP + 5 ACP + pentadecanoyl-ACP (n-C15:0ACP)  (cytosol)
   Genes: CP010523_2_1393 or CP010523_2_2451 or CP010523_2_3283

111. b-ketoacyl synthetase (Iso-C16:0), EC 2.3.1.179, 2.3.1.41
   15 H+ + 10 NADPH + 5 Malonyl-acyl-carrierprotein- + Iso-C6:0 ACP -> 5 H2O + 5 CO2 + 10 NADP + 5 ACP + Iso-C16:0 ACP  (cytosol)
   Genes: CP010523_2_1393 or CP010523_2_2451 or CP010523_2_3283

112. b-ketoacyl synthetase (C17:0), EC 2.3.1.179, 2.3.1.41
   18 H+ + 12 NADPH + 6 Malonyl-acyl-carrierprotein- + Fatty Acid (n-C5:0 ACP) -> 6 H2O + 6 CO2 + 12 NADP + 6 ACP + heptadecanoyl-ACP (n-C17:0ACP)  (cytosol)
   Genes: CP010523_2_1393 or CP010523_2_2451 or CP010523_2_3283